cleanWorkspace (franciscozorrilla/Chalmers-iGEM2018): prostaglandin biosynthesis
Organism: an organism or community that the file does not name
31 reactions.

reaction | equation | compartment | EC | gene rule | PMID
HMR_1321: HMR 1321 | water + prostaglandin A2 ⇌ prostaglandin E2 | system | 4.2.1.- | - | -
HMR_1327 | H+ + NADPH + prostaglandin E2 → NADP+ + prostaglandin F2alpha | system | 1.1.1.184, 1.1.1.189 | - | -
HMR_1341 | water + prostaglandin-PGE2-glyceryl ester ⇌ glycerol + prostaglandin E2 | system | 3.1.-.- | - | -
HMR_1347 | 2-arachidonoylglycerol + water ⇌ arachidonate + glycerol | system | 3.5.1.99 | - | -
HMR_1305: Prostaglandin-Endoperoxide Synthase | arachidonate + 2 oxygen → prostaglandin G2 | system | 1.14.99.1 | - | -
HMR_1307: Prostaglandin-Endoperoxide Synthase | 2 H+ + prostaglandin G2 → water + prostaglandin H2 | system | 1.14.99.1 | - | -
HMR_1308 | prostaglandin H2 → prostaglandin I2 | system | 5.3.99.4 | - | -
HMR_1312 | prostaglandin H2 → prostaglandin E2 | system | 5.3.99.3 | - | -
HMR_1313 | prostaglandin H2 → thromboxane A2 | system | 5.3.99.5 | - | -
HMR_1325: HMR 1325 | prostaglandin H2 + thioredoxin → oxidized thioredoxin + prostaglandin F2alpha | system | 1.11.1.20 | - | -
HMR_1330 | prostaglandin H2 → prostaglandin D2 | system | 5.3.99.2 | - | -
HMR_1329: (5Z, 13E)- (15S)-9Alpha, 11Alpha, 15-Trihydroxyprosta-5, 13-Dienoate:NADP+ 11-Oxidoreductase | H+ + NADPH + prostaglandin D2 → NADP+ + prostaglandin F2alpha | system | 1.1.1.188 | - | -
HMR_1332: HMR 1332 | water + prostaglandin J2 ⇌ prostaglandin D2 | system | - | - | -
HMR_1336 | NAD+ + prostaglandin D2 → 15-dehydro-prostaglandin D2 + H+ + NADH | system | 1.1.1.184, 1.1.1.232 | - | -
HMR_1383 | 9-deoxy-delta12-PGD2 + water ⇌ 2 H+ + prostaglandin D2 | system | - | - | -
HMR_1339 | 12(S)-HHT + malonic-dialdehyde ⇌ prostaglandin H2 | system | 5.3.99.5 | - | -
HMR_1344 | NAD+ + prostaglandin-PGE2-glyceryl ester → 15-oxo-prostaglandin E2-glyceryl ester + H+ + NADH | system | 1.1.1.141 | - | -
HMR_1350 | 2-arachidonoylglycerol + oxygen → 12-hydroperoxyeicosatetraenoate-glyceryl-ester | system | 1.14.99.1 | - | -
HMR_1370 | GSH + prostaglandin A2 → S-(PGA2)-glutathione | system | 2.5.1.18 | - | -
HMR_1373: HMR 1373 | delta-12-prostaglandin J2 ⇌ prostaglandin J2 | system | - | - | -
HMR_1367 | GSH + prostaglandin J2 → S-(PGJ2)-glutathione | system | 2.5.1.18 | - | -
HMR_1379 | delta-12-prostaglandin J2 + GSH → S-(9-deoxy-delta9,12-PGD2)-glutathione | system | 2.5.1.18 | - | -
HMR_1382 | H+ + NADPH + S-(9-deoxy-delta9,12-PGD2)-glutathione → NADP+ + S-(11-OH-9-deoxy-delta9,12-PGD2)-glutathione | system | 1.1.1.188 | - | -
HMR_1384 | 9-deoxy-delta12-PGD2 + GSH → S-(9-deoxy-delta12-PGD2)-glutathione | system | 2.5.1.18 | - | -
HMR_1387 | H+ + NADPH + S-(9-deoxy-delta12-PGD2)-glutathione → NADP+ + S-(11-hydroxy-9-deoxy-delta12-PGD2)-glutathione | system | 1.1.1.188 | - | -
HMR_1388: Arachidonate 15-Lipoxygenase | dihomo-gamma-linolenate + 2 oxygen → 15-HpETrE | system | 1.13.11.33 | - | -
HMR_1390: Prostaglandin-Endoperoxide Synthase | dihomo-gamma-linolenate + 2 oxygen → prostaglandin G1 | system | 1.14.99.1 | - | -
HMR_1393 | 2 H+ + prostaglandin G1 ⇌ water + prostaglandin H1 | system | 1.14.99.1 | - | -
HMR_1394 | prostaglandin E1 ⇌ prostaglandin H1 | system | 5.3.99.3 | - | -
HMR_1395 | water + prostaglandin A1 ⇌ prostaglandin E1 | system | 4.2.1.- | - | -
HMR_1398 | GSH + prostaglandin A1 → S-(PGA1)-glutathione | system | 2.5.1.18 | - | -